UDP-N-acetylmuramoyl-pentapeptide biosynthesis II (lysine-containing) in an organism or community that the file does not name
Subsystem of 370_genome (pavan-kumar-s/community_modelling), a genome-scale metabolic model of an organism or community that the file does not name. It holds 10 reactions and 8 genes.

reaction | equation | compartment | EC | gene rule | PMID
glutamate racemase | L-Glutamate <=> D-Glutamate | cytosol | 5.1.1.3 | NODE_2_57504_58292 | -
UDP-N-acetylmuramoyl-L-alanine:D-glutamate ligase(ADP-forming) | ATP + D-Glutamate + UDP-N-acetylmuramoyl-L-alanine => H+ + ADP + Phosphate + UDP-N-acetylmuramoyl-L-alanyl-D-glutamate | cytosol | 6.3.2.9 | NODE_1_1196814_1195420 | -
UDP-N-acetylmuramoyl-L-alanyl-D-glutamate:L-lysine gamma-ligase (ADP-forming) | ATP + L-Lysine + UDP-N-acetylmuramoyl-L-alanyl-D-glutamate => H+ + ADP + Phosphate + UDP-N-acetylmuramoyl-L-alanyl-D-glutamyl-L-lysine | cytosol | 6.3.2.7 | NODE_1_1156463_1157983 | -
UDP-N-acetylmuramoyl-L-alanyl-D-glutamyl-L-lysine:alanyl-D-alanine ligase (ADP-forming) | ATP + Ala-Ala + UDP-N-acetylmuramoyl-L-alanyl-D-glutamyl-L-lysine => H+ + ADP + Phosphate + UDP-N-acetylmuramoyl-L-alanyl-D-glutamyl-L-lysyl-D-alanyl-D-alanine | cytosol | 6.3.2.10 | NODE_1_1199492_1198335 | -
Phosphoenolpyruvate:UDP-N-acetyl-D-glucosamine 1-carboxyvinyl-transferase | Phosphoenolpyruvate + UDP-N-acetylglucosamine => Phosphate + UDP-N-acetylglucosamine enolpyruvate | cytosol | 2.5.1.7 | NODE_2_555552_554248 | -
UDP-N-acetylmuramate:NADP+ oxidoreductase | H+ + NADH + UDP-N-acetylglucosamine enolpyruvate => NAD + UDP-MurNAc | cytosol | 1.3.1.98, 1.1.1.158 | NODE_2_469444_468236 | -
UDP-N-acetylmuramate:L-alanine ligase (ADP-forming) | ATP + L-Alanine + UDP-MurNAc => H+ + ADP + Phosphate + UDP-N-acetylmuramoyl-L-alanine | cytosol | 6.3.2.8 | NODE_1_1192825_1191386 | -
UDP-N-acetylmuramate:NADP+ oxidoreductase | H+ + NADPH + UDP-N-acetylglucosamine enolpyruvate => NADP + UDP-MurNAc | cytosol | 1.3.1.98, 1.1.1.158 | NODE_2_469444_468236 | -
D-AlanineD-Alanine ligase (ADP-forming) | ATP + 2 D-Alanine => H+ + ADP + Phosphate + Ala-Ala | cytosol | 6.3.2.4 | NODE_3_121561_120377 | -
UDP-N-acetylmuramoyl-L-alanyl-D-glutamyl-meso-2,6-diaminoheptanedioate:D-alanyl-D-alanine ligase(ADP-forming) | ATP + Ala-Ala + UDP-N-acetylmuramoyl-L-alanyl-D-gamma-glutamyl-meso-2-6-diaminopimelate => H+ + ADP + Phosphate + UDP-N-acetylmuramoyl-L-alanyl-D-glutamyl-6-carboxy-L-lysyl-D-alanyl- D-alanine | cytosol | 6.3.2.10 | NODE_1_1199492_1198335 | -

Genes: NODE_2_57504_58292, NODE_2_555552_554248, NODE_3_121561_120377, NODE_1_1196814_1195420, NODE_1_1156463_1157983, NODE_2_469444_468236, NODE_1_1192825_1191386, NODE_1_1199492_1198335